SRR9275431.asm1 (Gibbons-Lab/2021_microbiome_course_data): Selenoamino acid metabolism
Organism: an organism or community that the file does not name
6 reactions and 6 genes.
The model file names no subsystems; reactions are grouped by the subsystem or pathway that their identifiers have in BiGG, VMH, KEGG or MetaCyc, so a group may be only a fragment of its pathway.

1. Se-Adenosylselenohomocysteine hydrolase, EC 3.3.1.1
   H2O + Se-Adenosylselenohomocysteine -> Adenosine + Selenohomocysteine  (cytosol)
   Genes: k141_22_31

2. Se-Adenosylselenohomocysteine hydrolase, EC 3.3.1.1
   H2O + Se-Adenosylselenohomocysteine <-> Adenosine + Selenohomocysteine  (cytosol)
   Genes: k141_22_31

3. Selenate adenylyltransferase, EC 2.7.7.4
   ATP + H+ + Selenate -> Adenylylselenate + Diphosphate  (cytosol)
   Genes: k141_100_15 or (k141_100_16 and k141_100_17)

4. Adenylyl-selenate kinase, EC 2.7.1.25
   Adenylylselenate + ATP -> 3'-Phosphoadenylylselenate + ADP + H+  (cytosol)
   Genes: k141_100_15 or (k141_100_16 and k141_100_17)

5. O3-Acetyl-L-serine acetate-lyase (adding hydrogen sulfide), cytosol, EC 2.5.1.47
   O-Acetyl-L-serine + Selenide -> Acetate + Selenocysteine  (cytosol)
   Genes: k141_50_29

6. Selenocysteine lyase (nadph)
   Nicotinamide adenine dinucleotide phosphate - reduced + Selenocysteine -> L-Alanine + Nicotinamide adenine dinucleotide phosphate + Selenide  (cytosol)
   Genes: k141_17_224

Genes: k141_50_29, k141_100_15, k141_100_16, k141_100_17, k141_22_31, k141_17_224